KBase model GCF_000195875.1: Phenylalanine metabolism
Organism: Mycoplasmopsis pulmonis UAB CTIP
4 reactions.
The model file names no subsystems; reactions are grouped by the subsystem or pathway that their identifiers have in BiGG, VMH, KEGG or MetaCyc, so a group may be only a fragment of its pathway.

- NH3 + (E)-Cinnamate → L-Phenylalanine in the cytosol. L-phenylalanine ammonia-lyase (trans-cinnamate-forming) (EC 4.3.1.24, 4.3.1.25, 4.3.1.5), no gene assigned.
- NADH + Acetate + 2 H+ + 4-Hydroxybenzoate → 2 H2O + NAD + 4-Coumarate in the cytosol. rxn00970, no gene assigned.
- Pyruvate + Acetaldehyde → 4-Hydroxy-2-oxovalerate in the cytosol. 4-hydroxy-2-oxopentanoate pyruvate-lyase (acetaldehyde-forming) (EC 4.1.3.39), no gene assigned.
- 4-Hydroxy-2-oxovalerate → H2O + Oxopent-4-enoate in the cytosol. 2-oxopent-4-enoate hydratase (EC 4.2.1.80), no gene assigned.